A KEGG organism pathway
Organism: Enterobacter sp. 638 (Prokaryotes > Bacteria > Enterobacteria > Enterobacter)
The steps and any description are KEGG's general ones. This genome's genes are matched to them by orthology.

Genes
Ent638_3790: Peptidylprolyl isomerase [K03767; EC 5.2.1.8]

This pathway is Viral life cycle - HIV-1 - Enterobacter sp. 638.
KEGG pathway ent03250
Class: Genetic Information Processing > Information processing in viruses
